L-lysine biosynthesis I in Roseicyclus elongatus
Subsystem of Roseibacterium-elongatum (paromita98/RECONSTRUCTION-OF-GENOME-SCALE-METABOLIC-MODEL), a genome-scale metabolic model of Roseicyclus elongatus. It holds 10 reactions and 8 genes.

1. ATP:L-aspartate 4-phosphotransferase (rxn00337_c0), EC 2.7.2.4
   ATP + L-Aspartate <=> ADP + 4-Phospho-L-aspartate  (cytosol)
   Genes: NZ_CP004372_1_100145_101353

2. L-Aspartate-4-semialdehyde:NADP+ oxidoreductase (phosphorylating) (rxn01643_c0), EC 1.2.1.11
   Phosphate + NADP + L-Aspartate4-semialdehyde <=> H+ + NADPH + 4-Phospho-L-aspartate  (cytosol)
   Genes: NZ_CP004372_1_1212435_1211443

3. L-Aspartate-4-semialdehyde hydro-lyase (adding pyruvate and cyclizing) (rxn01644_c0), EC 4.3.3.7, 4.2.1.52
   Pyruvate + L-Aspartate4-semialdehyde => H2O + H+ + (2S,4S)-4-Hydroxy-2,3,4,5-tetrahydrodipicolinate  (cytosol)
   Genes: NZ_CP004372_1_1242511_1243380

4. 2,3,4,5-Tetrahydrodipicolinate:NAD+ oxidoreductase (rxn02928_c0), EC 1.17.1.8, 1.3.1.26
   H+ + NADH + (2S,4S)-4-Hydroxy-2,3,4,5-tetrahydrodipicolinate => H2O + NAD + tetrahydrodipicolinate  (cytosol)
   Genes: NZ_CP004372_1_791250_792041

5. Succinyl-CoA:2,3,4,5-tetrahydropyridine-2,6-dicarboxylate N-succinyltransferase (rxn03031_c0), EC 2.3.1.117
   H2O + Succinyl-CoA + tetrahydrodipicolinate => CoA + N-Succinyl-L-2-amino-6-oxopimelate  (cytosol)
   Genes: NZ_CP004372_1_888789_889613

6. N-Succinyl-L-2,6-diaminoheptanedioate:2-oxoglutarate amino-transferase (rxn03087_c0), EC 2.6.1.17
   2-Oxoglutarate + N-Succinyl-L-2,6-diaminopimelate <=> L-Glutamate + N-Succinyl-L-2-amino-6-oxopimelate  (cytosol)
   Genes: NZ_CP004372_1_1843550_1842387

7. 2,3,4,5-Tetrahydrodipicolinate:NADP+ oxidoreductase (rxn02929_c0), EC 1.17.1.8, 1.3.1.26
   H+ + NADPH + (2S,4S)-4-Hydroxy-2,3,4,5-tetrahydrodipicolinate => H2O + NADP + tetrahydrodipicolinate  (cytosol)
   Genes: NZ_CP004372_1_791250_792041

8. N-Succinyl-LL-2,6-diaminoheptanedioate amidohydrolase (rxn01973_c0), EC 3.5.1.18
   H2O + N-Succinyl-L-2,6-diaminopimelate => Succinate + LL-2,6-Diaminopimelate  (cytosol)
   Genes: NZ_CP004372_1_893915_895054

9. LL-2,6-Diaminoheptanedioate 2-epimerase (rxn01974_c0), EC 5.1.1.7
   LL-2,6-Diaminopimelate <=> meso-2,6-Diaminopimelate  (cytosol)

10. meso-2,6-diaminoheptanedioate carboxy-lyase (L-lysine-forming) (rxn00313_c0), EC 4.1.1.20
   H+ + meso-2,6-Diaminopimelate => CO2 + L-Lysine  (cytosol)
   Genes: NZ_CP004372_1_1449082_1447826

Genes: NZ_CP004372_1_1449082_1447826, NZ_CP004372_1_100145_101353, NZ_CP004372_1_1212435_1211443, NZ_CP004372_1_1242511_1243380, NZ_CP004372_1_893915_895054, NZ_CP004372_1_791250_792041, NZ_CP004372_1_888789_889613, NZ_CP004372_1_1843550_1842387